Vitamin B12 metabolism in Lactococcus lactis subsp. lactis Il1403
Subsystem of AGORA 1.03 Lactococcus lactis subsp. lactis Il1403, a genome-scale metabolic model of Lactococcus lactis subsp. lactis Il1403. It holds 8 reactions and 3 genes.

1. Cobinamide adenyltransferase, EC 2.5.1.17
   ATP + Cobinamide + H+ <=> Adenosyl cobinamide + triphosphate(5-)  (cytosol)
   Genes: unknown gene

2. Adenosyl cobinamide kinase, EC 2.7.1.156
   Adenosyl cobinamide + ATP => Adenosyl cobinamide phosphate + ADP + H+  (cytosol)
   Genes: unknown gene

3. Adenosyl cobinamide phosphate guanyltransferase, EC 2.7.7.62
   Adenosyl cobinamide phosphate + GTP + H+ => Adenosine-GDP-cobinamide + Diphosphate  (cytosol)
   Genes: unknown gene

4. Adenosylcobalamin 5-phosphate synthase, EC 2.7.8.26
   Adenosine-GDP-cobinamide + N1-(alpha-D-ribosyl)-5,6-dimethylbenzimidazole => Adenosylcobalamin + GMP + H+  (cytosol)
   Genes: unknown gene

5. precorrin-8X methylmutase, EC 5.4.99.60
   cobalt-precorrin 8 <=> Cobyrinate  (cytosol)
   Genes: g.613.peg.1417

6. Cob(II)yrinate a,c-diamide synthase (glutamine-hydrolysing)
   2 ATP + Cobyrinate + 2 L-glutamine + H2O => 2 ADP + Cob(II)yrinate a,c diamide + 2 L-glutamate(1-) + H+ + Diphosphate  (cytosol)
   Genes: g.613.peg.1830

7. precorrin-8X methylmutase, EC 5.4.99.61
   H+ + Precorrin 8 => Hydrogenobyrinate  (cytosol)
   Genes: g.613.peg.1417

8. alpha-ribazole 5-phosphate phosphatase, EC 3.1.3.73
   N1-(5-Phospho-alpha-D-ribosyl)-5,6-dimethylbenzimidazole + H2O => phosphate + N1-(alpha-D-ribosyl)-5,6-dimethylbenzimidazole  (cytosol)
   Genes: g.613.peg.1911